One subsystem of model (SysBioChalmers/EnzymeConstrained_humanModels), a genome-scale metabolic model of Homo sapiens: 387 reactions and 58 genes (part 3 of 3).

262. Transport of (R)-3-Hydroxybutanoyl Coenzyme A into Cytosol
   (R)-3-hydroxybutanoyl-CoA [mitochondria] <-> (R)-3-hydroxybutanoyl-CoA [cytosol]
   Genes: DBI
   Evidence: PMID 20511713, 11859412, 16908521, 8001684

263. Production of 3-Hydroxybytyryl Carnitinec
   L-carnitine + (R)-3-hydroxybutanoyl-CoA <-> CoA + 3-Hydroxy Butyryl Carnitine  (cytosol)
   Genes: CPT1A or CPT1B
   Evidence: PMID 17442642

264. Production of Decanoylcarnitine
   decanoyl-CoA + L-carnitine <-> CoA + Decanoyl Carnitine  (cytosol)
   Genes: CPT1A or CPT1B
   Evidence: PMID 18767270, 18075239

265. Production of Sebacoylcarnitine
   L-carnitine + Sebacoyl Coenzyme A <-> CoA + Sebacoyl Carnitine  (cytosol)
   Genes: CPT1A or CPT1B
   Evidence: PMID 20173117

266. Transport of Sebacoyl Carnitine into Cytosol
   Sebacoyl Carnitine [peroxisome] <-> Sebacoyl Carnitine [cytosol]
   Genes: SLC25A20

267. Production of Dodecanoylcarnitine
   lauroyl-CoA + L-carnitine <-> CoA + Lauroyl Carnitine  (cytosol)
   Genes: CPT1A or CPT1B
   Evidence: PMID 12828998, 9498103, 3955080

268. Production of Myristoylcarnitine
   L-carnitine + myristoyl-CoA <-> CoA + tetradecenoylcarnitine(5)  (cytosol)
   Genes: CPT1A or CPT1B
   Evidence: PMID 19137688, 15653102, 12403251

269. Transport into the Mitochondria (Carnitine), EC 2.7.1.28
   tetradecenoylcarnitine(5) [cytosol] <-> tetradecenoylcarnitine(5) [mitochondria]
   Genes: SLC25A20

270. Production of Tetradecadienoylcarnitine
   L-carnitine + Tetradecadienoyl Coenzyme A <-> CoA + Tetradecadienoyl Carnitine  (cytosol)
   Genes: CPT1A or CPT1B
   Evidence: PMID 11433098

271. Production of Hexanoylcarnitine
   hexanoyl-CoA + L-carnitine <-> CoA + Hexanoyl Carnitine  (cytosol)
   Genes: CPT1A or CPT1B
   Evidence: PMID 8214594, 8496747, 8491807

272. Production of Adipoylcarnitine
   L-carnitine + Adipoyl Coenzyme A <-> CoA + Adipoyl Carnitine  (cytosol)
   Genes: CPT1A or CPT1B

273. Transport of Adipoyl Carnitine into Cytosol
   Adipoyl Carnitine [peroxisome] <-> Adipoyl Carnitine [cytosol]
   Genes: SLC25A20

274. Production of Suberylcarnitine
   L-carnitine + Suberyl Coenzyme A <-> CoA + Suberyl Carnitine  (cytosol)
   Genes: CPT1A or CPT1B

275. Transport of Suberyl Carnitine into Cytosol
   Suberyl Carnitine [peroxisome] <-> Suberyl Carnitine [cytosol]
   Genes: SLC25A20

276. Absorption Or Uptake of 13-Docosenoic Acid into Cells
   ATP [cytosol] + cis-erucic acid [extracellular] + CoA [cytosol] -> AMP [cytosol] + PPi [cytosol] + 13-Docosenoyl Coenzyme A [cytosol]
   Genes: SLC27A1 or SLC27A2 or SLC27A3 or SLC27A4
   Evidence: PMID 16868315, 17901542, 17495600

277. Fatty Acid Beta Oxidation (C10:1->C8:0), Peroxisomal
   (2E)-decenoyl-CoA + CoA + H2O + NAD+ -> acetyl-CoA + H+ + NADH + octanoyl-CoA  (peroxisome)
   Genes: ACAA1 and EHHADH and HSD17B4
   Evidence: PMID 20558530

278. Fatty Acid Beta Xoidation (C12:1->C10), Peroxisomal
   (2E)-dodecenoyl-CoA + CoA + H2O + NAD+ -> acetyl-CoA + decanoyl-CoA + H+ + NADH  (peroxisome)
   Genes: ACAA1 and EHHADH and HSD17B4
   Evidence: PMID 10709653, 11296696, 11330072, 16766224

279. Formation of Dodecanedioyl Carnitine
   L-carnitine + Dodecanedioyl Coenzyme A <-> CoA + Dodecanedioyl Carnitine  (cytosol)
   Genes: CPT1A or CPT1B

280. Transport of Dodecanedioyl Carnitine into Cytosol
   Dodecanedioyl Carnitine [peroxisome] <-> Dodecanedioyl Carnitine [cytosol]
   Genes: SLC25A20

281. Fatty Acid Alpha Oxidation (2-Hydroxyphytanoyl Coenzyme A) (NADP), Peroxisomal
   2-hydroxyphytanoyl-CoA + H2O + NADP+ -> formyl-CoA + 2 H+ + NADPH + pristanic acid  (peroxisome)
   Genes: ALDH3A2 and HACL1
   Evidence: PMID 11356164, 8144536

282. Long-Chain-Fatty-Acid- Coenzyme A Ligase, EC 6.2.1.3
   ATP + CoA + pristanic acid <-> (2S)-pristanoyl-CoA + AMP + PPi  (peroxisome)
   Genes: ACSL4 or ACSL3 or SLC27A2 or ACSL1 or ACSL5
   Evidence: PMID 11060359, 11356164

283. Fatty Acid Activation (C15), Peroxisomal
   ATP + CoA + pristanic acid -> AMP + PPi + Pristanoyl Coenzyme A  (peroxisome)
   Genes: SLC27A2
   Evidence: PMID 11591435, 10198260

284. Peroxisomal Lumped Long Chain Fatty Acid Oxidation, EC 3.1.4.17
   3 CoA + 3 H2O + 3 NAD+ + 2 O2 + Pristanoyl Coenzyme A -> acetyl-CoA + 3 H+ + 2 H2O2 + 3 NADH + 2 propanoyl-CoA + 4,8 Dimethylnonanoyl Coenzyme A  (peroxisome)
   Genes: ACAA1 and ACOX3 and EHHADH and HSD17B4
   Evidence: PMID 11591435, 12814641, 15599942, 1679347, 7487879, 8188243

285. Carnitine Dimethyl Nonanoyl Transferase, Revsible, Peroxisomal, EC 2.3.1.7
   L-carnitine + 4,8 Dimethylnonanoyl Coenzyme A <-> CoA + 4,8-dimethylnonanoylcarnitine  (peroxisome)
   Genes: CROT or CRAT
   Evidence: PMID 15464416, 7829107

286. Peroxisomal Acyl Coenzyme A Thioesterase
   H2O + Pristanoyl Coenzyme A -> CoA + H+ + pristanic acid  (peroxisome)
   Genes: ACOT2
   Evidence: PMID 10944470

287. Fatty Acid Beta Oxidation (C15Br->C13Br), Peroxisomal
   CoA + H2O + NAD+ + O2 + Pristanoyl Coenzyme A -> 4,8,12-trimethyltridecanoyl-CoA + H+ + H2O2 + NADH + propanoyl-CoA  (peroxisome)
   Genes: ACAA1 and ACOX3 and EHHADH and HSD17B4
   Evidence: PMID 11591435

288. Fatty Acid Beta Oxidation (C13Br->C11Br), Peroxisomal
   4,8,12-trimethyltridecanoyl-CoA + CoA + H2O + NAD+ + O2 -> acetyl-CoA + H+ + H2O2 + NADH + 2,6,10-Trimethyl Undecanoyl Coenzyme A  (peroxisome)
   Genes: ACAA1 and ACOX3 and EHHADH and HSD17B4
   Evidence: PMID 11591435

289. Fatty Acid Beta Oxidation (C11Br->C9Br), Peroxisomal
   CoA + H+ + H2O + NAD+ + O2 + 2,6,10-Trimethyl Undecanoyl Coenzyme A -> H2O2 + NADH + propanoyl-CoA + 4,8 Dimethylnonanoyl Coenzyme A  (peroxisome)
   Genes: ACAA1 and ACOX3 and EHHADH and HSD17B4
   Evidence: PMID 11591435

290. Fatty Acid Alpha Oxidation (2-Hydroxyphytanoyl Coenzyme A) (NAD), Peroxisomal
   2-hydroxyphytanoyl-CoA + H2O + NAD+ -> formyl-CoA + 2 H+ + NADH + pristanic acid  (peroxisome)
   Genes: ALDH3A2 and HACL1
   Evidence: PMID 11591435

291. Fatty Acid Beta Oxidation (C17->C15), Mitochondrial
   CoA + FAD + H2O + heptadecanoyl-CoA + NAD+ -> acetyl-CoA + FADH2 + H+ + NADH + pentadecanoyl-CoA  (mitochondria)
   Genes: ACADVL and HADHA and HADHB

292. Beta Oxidation of Long Chain Fatty Acid (Odd Chain), EC 1.3.99.3
   6 CoA + 6 FAD + 6 H2O + 6 NAD+ + pentadecanoyl-CoA -> 6 acetyl-CoA + 6 FADH2 + 6 H+ + 6 NADH + propanoyl-CoA  (mitochondria)
   Genes: ACADM or ACADS
   Evidence: PMID 2565344

293. Fatty Acid Beta Oxidation (C15->C13), Mitochondrial
   CoA + FAD + H2O + NAD+ + pentadecanoyl-CoA -> acetyl-CoA + FADH2 + H+ + NADH + Tridecanoyl Coenzyme A  (mitochondria)
   Genes: ACADVL and HADHA and HADHB

294. Fatty Acid Beta Oxidation (C13->C11), Mitochondrial
   CoA + FAD + H2O + NAD+ + Tridecanoyl Coenzyme A -> acetyl-CoA + FADH2 + H+ + NADH + Undecanoyl Coenzyme A  (mitochondria)
   Genes: ACADVL and HADHA and HADHB

295. Fatty Acid Beta Oxidation (C11->C9), Mitochondrial
   CoA + FAD + H2O + NAD+ + Undecanoyl Coenzyme A -> acetyl-CoA + FADH2 + H+ + NADH + Nonanoyl Coenzyme A  (mitochondria)
   Genes: ACADM and ECHS1 and HADH and ACAA2

296. Fatty Acid Beta Oxidation (C9->C7), Mitochondrial
   CoA + FAD + H2O + NAD+ + Nonanoyl Coenzyme A -> acetyl-CoA + FADH2 + H+ + NADH + Heptanoyl Coenzyme A  (mitochondria)
   Genes: ACADM and ECHS1 and HADH and ACAA2

297. Fatty Acid Beta Oxidation (C7->C5), Mitochondrial
   CoA + FAD + H2O + NAD+ + Heptanoyl Coenzyme A -> acetyl-CoA + FADH2 + H+ + NADH + Pentanoyl Coenzyme A  (mitochondria)
   Genes: ACADM and ECHS1 and HADH and ACAA2

298. Fatty Acid Beta Oxidation (C5->C3), Mitochondrial
   CoA + FAD + H2O + NAD+ + Pentanoyl Coenzyme A -> acetyl-CoA + FADH2 + H+ + NADH + propanoyl-CoA  (mitochondria)
   Genes: ACADS and ECHS1 and HADH and ACAA2

299. Fatty Acid Beta Oxidation (C18:2->C16:2), Mitochondrial
   CoA + FAD + H2O + linoleoyl-CoA + NAD+ -> acetyl-CoA + FADH2 + H+ + NADH + 7,10-Hexadecadienoyl Coenzyme A  (mitochondria)
   Genes: ACADVL and HADHA and HADHB

300. Fatty Acid Beta Oxidation (C16:2->C14:2), Mitochondrial
   CoA + FAD + H2O + NAD+ + 7,10-Hexadecadienoyl Coenzyme A -> acetyl-CoA + FADH2 + H+ + NADH + 5,8-Tetradecadienoyl Coenzyme A  (mitochondria)
   Genes: ACADVL and HADHA and HADHB
   Evidence: PMID 20195903, 20490924

301. Fatty Acid Beta Oxidation (C18:2->C18:2Oh), Mitochondrial
   FAD + H2O + linoleoyl-CoA -> FADH2 + 3-Hydroxyoctadecadienoyl Coenzyme A  (mitochondria)
   Genes: ACADVL and HADHA
   Evidence: PMID 9510849

302. Transport of 3-Hydroxyoctadecadienoyl Coenzyme A from Mitochondria into Cytosol
   3-Hydroxyoctadecadienoyl Coenzyme A [mitochondria] <-> 3-Hydroxyoctadecadienoyl Coenzyme A [cytosol]
   Genes: DBI
   Evidence: PMID 20511713, 11859412, 16908521, 8001684

303. Production of 3-Hydroxyoctadecadienoylcarnitine
   L-carnitine + 3-Hydroxyoctadecadienoyl Coenzyme A <-> CoA + 3-Hydroxyoctadecadienoylcarnitine  (cytosol)
   Genes: CPT1A or CPT1B

304. Fatty Acid Beta Oxidation (C22:5->C22:6), Mitochondrial
   (4Z,7Z,10Z,13Z,16Z)-docosapentaenoyl-CoA + FAD -> FADH2 + 2,4,7,10,13,16-Docosahexenoyl Coenzyme A  (mitochondria)
   Genes: ACADVL

305. Fatty Acid Beta Oxidation (C22:6->C22:5), Mitochondrial
   H+ + NADPH + 2,4,7,10,13,16-Docosahexenoyl Coenzyme A -> NADP+ + 3,7,10,13,16-Docosapentenoyl Coenzyme A  (mitochondria)
   Genes: DECR1
   Evidence: PMID 7818482

306. Isomerization (C22:5), Mitochondrial
   3,7,10,13,16-Docosapentenoyl Coenzyme A -> 2,7,10,13,16-Docosapentenoyl Coenzyme A  (mitochondria)
   Genes: ECI1

307. Fatty Acid Beta Oxidation (C22:5->C20:4), Mitochondrial
   CoA + H2O + NAD+ + 2,7,10,13,16-Docosapentenoyl Coenzyme A -> acetyl-CoA + H+ + NADH + 5,8,11,14-Eicosatetraenoyl Coenzyme A  (mitochondria)
   Genes: HADHA and HADHB
   Evidence: PMID 20195903, 20490924

308. Fatty Acid Beta Oxidation (C20:4->C18:4), Mitochondrial
   CoA + FAD + H2O + NAD+ + 5,8,11,14-Eicosatetraenoyl Coenzyme A -> acetyl-CoA + FADH2 + H+ + NADH + 3,6,9,12-Octadecatetraenoyl Coenzyme A  (mitochondria)
   Genes: ACADVL and HADHA and HADHB
   Evidence: PMID 20195903, 20490924

309. Isomerization of (C18:4), Mitochondrial
   3,6,9,12-Octadecatetraenoyl Coenzyme A -> 2,6,9,12-Octadecatetraenoyl Coenzyme A  (mitochondria)
   Genes: ECI1

310. Fatty Acid Beta Oxidation (C18:4->C16:3), Mitochondrial
   CoA + H2O + NAD+ + 2,6,9,12-Octadecatetraenoyl Coenzyme A -> acetyl-CoA + H+ + NADH + 4,7,10-Hexadecatrienoyl Coenzyme A  (mitochondria)
   Genes: HADHA and HADHB
   Evidence: PMID 20195903, 20490924

311. Fatty Acid Beta Oxidation (C22:6->C22:7), Mitochondrial
   (4Z,7Z,10Z,13Z,16Z,19Z)-docosahexaenoyl-CoA + FAD -> FADH2 + 2,4,7,10,13,16,19-Docosaheptenoyl Coenzyme A  (mitochondria)
   Genes: ACADVL

312. Fatty Acid Beta Oxidation (C22:7->C22:6), Mitochondrial
   H+ + NADPH + 2,4,7,10,13,16,19-Docosaheptenoyl Coenzyme A -> NADP+ + 3,7,10,13,16,19-Docosahexenoyl Coenzyme A  (mitochondria)
   Genes: DECR1
   Evidence: PMID 7818482

313. Isomerization (C22:6), Mitochondrial
   3,7,10,13,16,19-Docosahexenoyl Coenzyme A -> 2,7,10,13,16,19-Docosahexenoyl Coenzyme A  (mitochondria)
   Genes: ECI1

314. Fatty Acid Beta Oxidation (C22:6->C20:5), Mitochondrial
   CoA + H2O + NAD+ + 2,7,10,13,16,19-Docosahexenoyl Coenzyme A -> acetyl-CoA + H+ + NADH + 5,8,11,14,17-Eicosapentenoyl Coenzyme A  (mitochondria)
   Genes: ACADVL and HADHA and HADHB
   Evidence: PMID 20195903, 20490924

315. Fatty Acid Beta Oxidation (C20:5->C18:5), Mitochondrial
   CoA + FAD + H2O + NAD+ + 5,8,11,14,17-Eicosapentenoyl Coenzyme A -> acetyl-CoA + FADH2 + H+ + NADH + 3,6,9,12,15-Octadecapentenoyl Coenzyme A  (mitochondria)
   Genes: ACADVL and HADHA and HADHB
   Evidence: PMID 20195903, 20490924

316. Isomerization (C18:5), Mitochondrial
   3,6,9,12,15-Octadecapentenoyl Coenzyme A -> 2,6,9,12,15-Octadecapentenoyl Coenzyme A  (mitochondria)
   Genes: ECI1

317. Fatty Acid Beta Oxidation (C18:5->C16:4), Mitochondrial
   CoA + H2O + NAD+ + 2,6,9,12,15-Octadecapentenoyl Coenzyme A -> acetyl-CoA + H+ + NADH + 4,7,10,13-Hexadecatetraenoyl Coenzyme A  (mitochondria)
   Genes: ACADVL and HADHA and HADHB
   Evidence: PMID 20195903, 20490924

318. Hydrolysis of 5, 8, 11, 14, 17-Eicosapentenoylcoa to 5, 8, 11, 14, 17-Eicosapentenoic Acid, EC 3.1.2.2
   H2O + 5,8,11,14,17-Eicosapentenoyl Coenzyme A -> CoA + H+ + 5,8,11,14,17-Eicosapentenoic Acid  (mitochondria)
   Genes: ACOT7 or ACOT8 or ACOT13 or ACOT2
   Evidence: PMID 11755680

319. Fatty Acid Omega Oxidation (C22->W-Ohc22), Endoplasmatic Reticulum
   behenic acid + NADPH + O2 -> H2O + NADP+ + W-Hydroxydocosanoicacid  (endoplasmic reticulum)
   Genes: CYP4F2 and CYP4F3
   Evidence: PMID 15716582, 19783438

320. Transport of W-Hydroxydocosanoic Acid by Diffusion
   W-Hydroxydocosanoicacid [endoplasmic reticulum] <-> W-Hydroxydocosanoicacid [cytosol]
   Evidence: PMID 10331655, 11478366

321. Fatty Acid Omega Oxidation (W-Ohc22->C22Dc)
   H2O + 2 NAD+ + W-Hydroxydocosanoicacid -> 2 H+ + 2 NADH + Docosanedioicacid  (cytosol)
   Genes: ALDH3A2 and ADH5
   Evidence: PMID 15716582

322. Fatty Acid Beta Oxidation (C24:1->C22:1), Peroxisomal
   (15Z)-tetracosenoyl-CoA + CoA + H2O + NAD+ + O2 -> acetyl-CoA + H+ + H2O2 + NADH + 13-Docosenoyl Coenzyme A  (peroxisome)
   Genes: ACAA1 and EHHADH and HSD17B4 and ACOX1
   Evidence: PMID 20626744

323. Fatty Acid Beta Oxidation (C22:1->C20:1), Peroxisomal
   CoA + H2O + NAD+ + O2 + 13-Docosenoyl Coenzyme A -> acetyl-CoA + H+ + H2O2 + NADH + 11-Eicosenoyl Coenzyme A  (peroxisome)
   Genes: ACAA1 and EHHADH and HSD17B4 and ACOX1
   Evidence: PMID 20626744

324. Fatty Acid Beta Xoidation (C20:1->C18:1), Peroxisomal
   CoA + H2O + NAD+ + O2 + 11-Eicosenoyl Coenzyme A -> acetyl-CoA + H+ + H2O2 + NADH + 9-Octadecenoyl Coenzyme A  (peroxisome)
   Genes: ACAA1 and EHHADH and HSD17B4 and ACOX1
   Evidence: PMID 20626744, 3821403

325. Fatty Acid Beta Xoidation (C18:1->C16:1), Peroxisomal
   CoA + H2O + NAD+ + O2 + 9-Octadecenoyl Coenzyme A -> acetyl-CoA + H+ + H2O2 + NADH + 7-Hexadecenoyl Coenzyme A  (peroxisome)
   Genes: ACAA1 and EHHADH and HSD17B4 and ACOX1
   Evidence: PMID 10709653, 11296696, 11330072, 16766224, 3821403

326. Fatty Acid Beta Xoidation (C16:1->C14:1), Peroxisomal
   CoA + H2O + NAD+ + O2 + 7-Hexadecenoyl Coenzyme A -> acetyl-CoA + H+ + H2O2 + NADH + 5-Tetradecenoyl Coenzyme A  (peroxisome)
   Genes: ACAA1 and EHHADH and HSD17B4 and ACOX1
   Evidence: PMID 10709653, 11296696, 11330072, 16766224

327. Fatty Acid Beta Xoidation (C14:1->C12:1), Peroxisomal
   CoA + H2O + NAD+ + O2 + 5-Tetradecenoyl Coenzyme A -> (3Z)-dodecenoyl-CoA + acetyl-CoA + H+ + H2O2 + NADH  (peroxisome)
   Genes: ACAA1 and EHHADH and HSD17B4 and ACOX1
   Evidence: PMID 10709653, 11296696, 11330072, 16766224

328. Malonylcoa->Malonylcarnitine
   L-carnitine + malonyl-CoA <-> CoA + Malonyl Carnitine  (cytosol)
   Genes: CPT1A or CPT1B
   Evidence: PMID 12651823, 18192268

329. Succ->C4Dcc
   L-carnitine + succinyl-CoA <-> CoA + Succinyl Carnitine  (cytosol)
   Genes: CPT1A or CPT1B
   Evidence: PMID 15060085

330. Transport of Succinyl Carnitine into Cytosol
   Succinyl Carnitine [peroxisome] <-> Succinyl Carnitine [cytosol]
   Genes: SLC25A20

331. Fatty Acid Omega Oxidation (W-Ohc16->C16Dc)
   16-hydroxyhexadecanoic acid + H2O + 2 NAD+ -> 2 H+ + 2 NADH + Hexadecanediocacid  (cytosol)
   Genes: ALDH3A2 and ADH5
   Evidence: PMID 15060085

332. Transport of Hexadecanedioc Acid by Diffusion
   Hexadecanediocacid [cytosol] <-> Hexadecanediocacid [endoplasmic reticulum]
   Evidence: PMID 10331655, 11478366

333. Fatty Acid Activation (C16Dc), Endoplasmatic Reticulum
   ATP + CoA + Hexadecanediocacid -> AMP + PPi + Hexadecanedioyl Coenzyme A  (endoplasmic reticulum)
   Genes: ACSL5
   Evidence: PMID 15060085

334. Transport of Hexadecanedioyl Coa
   Hexadecanedioyl Coenzyme A [endoplasmic reticulum] <-> Hexadecanedioyl Coenzyme A [cytosol]
   Genes: DBI
   Evidence: PMID 20511713, 11859412, 16908521, 8001684

335. Production of Hexadecanedioylcarnitine
   L-carnitine + Hexadecanedioyl Coenzyme A <-> CoA + Hexadecanedioic Acid Mono-L-Carnitine Ester  (cytosol)
   Genes: CPT1A or CPT1B
   Evidence: PMID 20173117

336. Transport of Hexadecanedioyl Coa
   Hexadecanedioyl Coenzyme A [endoplasmic reticulum] -> Hexadecanedioyl Coenzyme A [peroxisome]
   Genes: DBI
   Evidence: PMID 20511713, 11859412, 16908521, 8001684

337. Fatty Acid Beta Oxidation (C16Dc->C14Dc), Peroxisomal
   CoA + H2O + NAD+ + O2 + Hexadecanedioyl Coenzyme A -> acetyl-CoA + H+ + H2O2 + NADH + Tetradecanedioyl Coenzyme A  (peroxisome)
   Genes: ACAA1 and EHHADH and HSD17B4 and ACOX1
   Evidence: PMID 15060085, 9827430

338. Fatty Acid Beta Oxidation (C14Dc->C12Dc), Peroxisomal
   CoA + H2O + NAD+ + O2 + Tetradecanedioyl Coenzyme A -> acetyl-CoA + H+ + H2O2 + NADH + Dodecanedioyl Coenzyme A  (peroxisome)
   Genes: ACAA1 and EHHADH and HSD17B4 and ACOX1
   Evidence: PMID 15060085, 9827430, 12651823

339. Thioesterification of Dodecanedioyl Coenzyme A for Release into Cytosol
   H2O + Dodecanedioyl Coenzyme A -> CoA + H+ + Dodecanedioic Acid  (peroxisome)
   Genes: ACOT8
   Evidence: PMID 15007068, 18538142

340. Fatty Acid Beta Oxidation (C12Dc->C10Dc), Peroxisomal
   CoA + H2O + NAD+ + O2 + Dodecanedioyl Coenzyme A -> acetyl-CoA + H+ + H2O2 + NADH + Sebacoyl Coenzyme A  (peroxisome)
   Genes: ACAA1 and EHHADH and HSD17B4 and ACOX1
   Evidence: PMID 15060085, 9827430

341. Fatty Acid Beta Oxidation (C10Dc->C8Dc)
   CoA + H2O + NAD+ + O2 + Sebacoyl Coenzyme A -> acetyl-CoA + H+ + H2O2 + NADH + Suberyl Coenzyme A  (peroxisome)
   Genes: ACAA1 and EHHADH and HSD17B4 and ACOX1
   Evidence: PMID 15060085, 9827430

342. Fatty Acid Beta Oxidation (C8Dc->C6Dc), Peroxisomal
   CoA + H2O + NAD+ + O2 + Suberyl Coenzyme A -> acetyl-CoA + H+ + H2O2 + NADH + Adipoyl Coenzyme A  (peroxisome)
   Genes: ACAA1 and EHHADH and HSD17B4 and ACOX1
   Evidence: PMID 15060085, 9827430

343. Production of Adipoyl Carnitine
   L-carnitine + Adipoyl Coenzyme A <-> CoA + Adipoyl Carnitine  (peroxisome)
   Genes: CROT
   Evidence: PMID 15060085, 20560540

344. Thioesterification of Adipoyl Coenzyme A for Release into Cytosol
   H2O + Adipoyl Coenzyme A -> CoA + H+ + Adipic Acid  (peroxisome)
   Genes: ACOT8
   Evidence: PMID 15007068, 18538142

345. Fatty Acid Beta Oxidation (C6Dc->C4Dc), Peroxisomal
   CoA + H2O + NAD+ + O2 + Adipoyl Coenzyme A -> acetyl-CoA + H+ + H2O2 + NADH + succinyl-CoA  (peroxisome)
   Genes: ACAA1 and EHHADH and HSD17B4 and ACOX1
   Evidence: PMID 15060085, 9827430

346. Production of Succinyl Carnitine
   L-carnitine + succinyl-CoA <-> CoA + Succinyl Carnitine  (peroxisome)
   Genes: CROT
   Evidence: PMID 15060085, 20560540

347. Thioesterification of Succinyl Coenzyme A for Release into Cytosol, EC 3.1.2.3
   H2O + succinyl-CoA -> CoA + H+ + succinate  (peroxisome)
   Genes: ACOT8 or ACOT4
   Evidence: PMID 15007068, 18538142

348. Formation of 3-Hydroxy-Adipoyl Coa, EC 1.3.3.6, 4.2.1.17
   H2O + O2 + Adipoyl Coenzyme A -> H2O2 + 3-Hydroxy-Adipoyl Coenzyme A  (peroxisome)
   Genes: (EHHADH and ACOX1) or (ECH1 and ACOX1)
   Evidence: PMID 2739576

349. Thioesterification of Suberyl Coenzyme A for Release into Cytosol
   H2O + Suberyl Coenzyme A -> CoA + H+ + Suberic Acid  (peroxisome)
   Genes: ACOT8
   Evidence: PMID 15007068, 18538142

350. Production of Suberyl Carnitine
   L-carnitine + Suberyl Coenzyme A <-> CoA + Suberyl Carnitine  (peroxisome)
   Genes: CROT
   Evidence: PMID 15060085, 20560540

351. Formation of 3-Hydoxy-Suberyl Coa, EC 1.3.3.6, 4.2.1.17
   H2O + O2 + Suberyl Coenzyme A -> H2O2 + 3-Hydoxy-Suberyl Coenzyme A  (peroxisome)
   Genes: (EHHADH and ACOX1) or (ECH1 and ACOX1)

352. Production of Sebacoyl Carnitine
   L-carnitine + Sebacoyl Coenzyme A <-> CoA + Sebacoyl Carnitine  (peroxisome)
   Genes: CROT
   Evidence: PMID 15060085, 20560540

353. Thioesterification of Sebacoylcoa for Release into Cytosol
   H2O + Sebacoyl Coenzyme A -> CoA + H+ + Sebacicacid  (peroxisome)
   Genes: ACOT8
   Evidence: PMID 15007068, 18538142

354. Formation of 3-Hydroxy-Sebacoyl Coa, EC 1.3.3.6, 4.2.1.17
   H2O + O2 + Sebacoyl Coenzyme A -> H2O2 + 3-Hydroxy-Sebacoyl Coenzyme A  (peroxisome)
   Genes: (EHHADH and ACOX1) or (ECH1 and ACOX1)
   Evidence: PMID 8295400, 14708889, 1444166

355. Production of Dodecanedioyl Carnitine
   L-carnitine + Dodecanedioyl Coenzyme A <-> CoA + Dodecanedioyl Carnitine  (peroxisome)
   Genes: CROT
   Evidence: PMID 15060085, 20560540

356. Fatty Acid Beta Oxidation Trans (C18:2->C16:2), Mitochondrial
   (6Z,9Z)-octadecadienoyl-CoA + CoA + FAD + H2O + NAD+ -> acetyl-CoA + FADH2 + H+ + NADH + Trans7,10-Hexadecadienoyl Coenzyme A  (mitochondria)
   Genes: ACADVL and HADHA and HADHB
   Evidence: PMID 20195903, 20490924

357. Fatty Acid Beta Oxidation (C16:2->C16:2Oh), Mitochondrial
   FAD + H2O + Trans7,10-Hexadecadienoyl Coenzyme A -> FADH2 + 3-Hydroxy Trans7,10-Hexadecadienoyl Coenzyme A  (mitochondria)
   Genes: ACADVL and HADHA
   Evidence: PMID 21281499

358. Transport of 3-Hydroxy Trans7, 10-Hexadecadienoylcoa from Mitochondria into Cytosol
   3-Hydroxy Trans7,10-Hexadecadienoyl Coenzyme A [mitochondria] <-> 3-Hydroxy Trans7,10-Hexadecadienoyl Coenzyme A [cytosol]
   Genes: DBI
   Evidence: PMID 20511713, 11859412, 16908521, 8001684

359. Production of 3-Hydroxy Hexadecadienoyl Carnitine
   L-carnitine + 3-Hydroxy Trans7,10-Hexadecadienoyl Coenzyme A <-> CoA + 3-Hydroxy Trans7,10-Hexadecadienoyl Carnitine  (cytosol)
   Genes: CPT1A or CPT1B
   Evidence: PMID 21281499

360. Fatty Acid Beta Oxidation Trans (C16:2->C14:2), Mitochondrial
   CoA + FAD + H2O + NAD+ + Trans7,10-Hexadecadienoyl Coenzyme A -> acetyl-CoA + FADH2 + H+ + NADH + Trans5,8Tetradecadienoyl Coenzyme A  (mitochondria)
   Genes: ACADVL and HADHA and HADHB
   Evidence: PMID 20195903, 20490924

361. Fatty Acid Beta Oxidation (C14:2->C14:2Oh), Mitochondrial
   FAD + H2O + Trans5,8Tetradecadienoyl Coenzyme A -> FADH2 + 3-Hydroxy Trans5,8Tetradecadienoyl Coenzyme A  (mitochondria)
   Genes: ACADVL and HADHA
   Evidence: PMID 21281499

362. Transport of 3-Hydroxytetradeca Dienoyl Coenzyme A from Mitochondria into Cytosol
   3-Hydroxy Trans5,8Tetradecadienoyl Coenzyme A [mitochondria] <-> 3-Hydroxy Trans5,8Tetradecadienoyl Coenzyme A [cytosol]
   Genes: DBI
   Evidence: PMID 20511713, 11859412, 16908521, 8001684

363. Production of 3-Hydroxytetradeca Dienoyl Carnitine
   L-carnitine + 3-Hydroxy Trans5,8Tetradecadienoyl Coenzyme A <-> CoA + 3-Hydroxy Trans5,8Tetradecadienoyl Carnitine  (cytosol)
   Genes: CPT1A or CPT1B
   Evidence: PMID 21281499

364. Fatty Acid Beta Oxidation Trans (C14:2->C12:2), Mitochondrial
   CoA + FAD + H2O + NAD+ + Trans5,8Tetradecadienoyl Coenzyme A -> acetyl-CoA + FADH2 + H+ + NADH + Trans3,6Dodecadienoyl Coenzyme A  (mitochondria)
   Genes: ACADVL and HADHA and HADHB
   Evidence: PMID 20195903, 20490924

365. Isomerization Trans (C12:2), Mitochondrial
   Trans3,6Dodecadienoyl Coenzyme A -> Trans2,6Dodecadienoyl Coenzyme A  (mitochondria)
   Genes: ECI1

366. Fatty Acid Beta Oxidation Trans (C12:2->C10:1), Mitochondrial
   CoA + H2O + NAD+ + Trans2,6Dodecadienoyl Coenzyme A -> acetyl-CoA + H+ + NADH + Trans4Decenoyl Coenzyme A  (mitochondria)
   Genes: ECHS1 and HADH and ACAA2
   Evidence: PMID 20195903, 20490924

367. Fatty Acid Beta Oxidation Trans (C10:1->C10:2), Mitochondrial
   FAD + Trans4Decenoyl Coenzyme A -> FADH2 + Cis2Trans4Decadienoyl Coenzyme A  (mitochondria)
   Genes: ACADM
   Evidence: PMID 15337167

368. Fatty Acid Beta Oxidation Trans (C10:2->C10:1), Mitochondrial
   H+ + NADPH + Cis2Trans4Decadienoyl Coenzyme A -> NADP+ + trans-3-decenoyl-CoA  (mitochondria)
   Genes: DECR1
   Evidence: PMID 7818482

369. Hydrolysis of Trans7, 10-Hexadecadienoylcoa to 7Z, 10Z-Hexadecadienoic Acid, EC 3.1.2.2
   H2O + Trans7,10-Hexadecadienoyl Coenzyme A -> CoA + H+ + 7Z,10Z-Hexadecadienoic Acid  (mitochondria)
   Genes: ACOT7 or ACOT8 or ACOT13 or ACOT2
   Evidence: PMID 11755680

370. Transport of Glutaryl Coenzyme A from Mitochondria into Cytosol
   glutaryl-CoA [mitochondria] <-> glutaryl-CoA [cytosol]
   Genes: DBI
   Evidence: PMID 20511713, 11859412, 16908521, 8001684

371. Production of Glutaryl Carnitine
   H+ + L-carnitine + glutaryl-CoA <-> CoA + Glutaryl Carnitine  (cytosol)
   Genes: CPT1A or CPT1B
   Evidence: PMID 16602100

372. Transport of 3-Hydroxyisovalerylcoa from Mitochondria into the Cytosol
   3-Hydroxyisovaleryl Coenzyme A [mitochondria] <-> 3-Hydroxyisovaleryl Coenzyme A [cytosol]
   Genes: DBI
   Evidence: PMID 20511713, 11859412, 16908521, 8001684

373. (3-Hydroxyisovalerylcoa->3-Hydroxyisovalerylcarnitine)
   L-carnitine + 3-Hydroxyisovaleryl Coenzyme A <-> CoA + 3-Hydroxy-Isovaleryl Carnitine  (cytosol)
   Genes: CPT1A or CPT1B

374. Transport of Isovaleryl Coenzyme A from Mitochondria into Cytosol
   isovaleryl-CoA [mitochondria] -> isovaleryl-CoA [cytosol]
   Genes: DBI
   Evidence: PMID 20511713, 11859412, 16908521, 8001684

375. Production of Isovalerylcarnitine
   L-carnitine + isovaleryl-CoA <-> CoA + Isovaleryl Carnitine  (cytosol)
   Genes: CPT1A or CPT1B
   Evidence: PMID 20807522, 20591710

376. Uptake of Vaccenic Acid
   ATP [cytosol] + cis-vaccenic acid [extracellular] + CoA [cytosol] -> AMP [cytosol] + PPi [cytosol] + 11-Octadecenoyl Coenzyme A [cytosol]
   Genes: SLC27A1 or SLC27A2 or SLC27A3 or SLC27A4
   Evidence: PMID 16868315, 17901542, 17495600

377. Transport of 11-Octadecenoyl Carnitine into the Mitochondrial Matrix
   L-carnitine + 11-Octadecenoyl Coenzyme A <-> CoA + 11-Octadecenoyl Carnitine  (cytosol)
   Genes: CPT1A or CPT1B

378. Transport of 11-Octadecenoyl Carnitine into the Mitochondrial Matrix
   11-Octadecenoyl Carnitine [cytosol] <-> 11-Octadecenoyl Carnitine [mitochondria]
   Genes: SLC25A20

379. Hydrolysis of Fatty Acyl Coenzyme A (14:1)
   H2O + Tetradecenoyl Coenzyme A (N-C14:1) -> (9E)-tetradecenoic acid + CoA + H+  (cytosol)
   Genes: ACOT1

380. Dehydrogenation of Heptadecanoyl Coa, EC 1.3.8.8
   FAD + heptadecanoyl-CoA -> FADH2 + Trans-Delta-2-Heptadecanoyl Coenzyme A  (mitochondria)
   Genes: ACADL

381. Hydrolysis of Heptadecenoyl Coa, EC 3.1.2.2
   H2O + Trans-Delta-2-Heptadecanoyl Coenzyme A -> CoA + H+ + Trans-Delta-2-Heptadecanoic Acid  (mitochondria)
   Genes: ACOT7 or ACOT8 or ACOT13 or ACOT2
   Evidence: PMID 11755680

382. Hydrolysis of Trans, Cis, Cis-2, 11, 14-Eicosatrienoyl Coenzyme A to Trans, Cis, Cis-2, 11, 14-Eicosatrienoic Acid, EC 3.1.2.2
   H2O + trans,cis,cis-2,11,14-eicosatrienoyl-CoA -> CoA + H+ + Trans,Cis,Cis-2,11,14-Eicosatrienoic Acid  (cytosol)
   Genes: ACOT7 or ACOT13 or ACOT1
   Evidence: PMID 11755680

383. Sink for Tetradecadienoyl Coenzyme A
   Tetradecadienoyl Coenzyme A [cytosol] -> Tetradecadienoyl Coenzyme A [boundary] Closed in the default model.

384. Electron Transfer Flavoprotein
   FADH2 + Electron Transfer Flavoprotein Oxidized -> FAD + Electron Transfer Flavoprotein Reduced  (mitochondria)
   Genes: ETFB and ETFA
   Evidence: PMID 3170610, 7601336

385. Electron Transfer Flavoprotein-Ubiquinone Oxidoreductase, EC 1.5.5.1
   ubiquinone + Electron Transfer Flavoprotein Reduced -> ubiquinol + Electron Transfer Flavoprotein Oxidized  (mitochondria)
   Genes: ETFDH
   Evidence: PMID 10444348, 12049629

386. Peroxisomal Acyl Coenzyme A Thioesterase
   H2O + phytanoyl-CoA -> CoA + H+ + Phytanate  (peroxisome)
   Genes: ACOT2
   Evidence: PMID 10944470

387. Fatty Acid Activation (C16Br), Peroxisomal
   ATP + CoA + Phytanate -> AMP + phytanoyl-CoA + PPi  (peroxisome)
   Genes: SLC27A2
   Evidence: PMID 11591435

Subsystem: Fatty acid oxidation